Reactions with no subsystem in Corynebacterium variabile (strain DSM 44702 / JCM 12073 / NCIMB 30131) (part 4 of 5)
Subsystem of Path2Models BMID000000141302, a genome-scale metabolic model of Corynebacterium variabile (strain DSM 44702 / JCM 12073 / NCIMB 30131). It holds 627 reactions and 421 genes.

- undecaprenyldiphosphonato-N-acetyl-(N-acetylglucosaminyl)muramoyl-L-alanyl-gamma-D-glutamyl-L-lysyl-D-alanyl-D-alanine + peptidoglycan <=> peptidoglycan + Undecaprenyl diphosphate in the intracellular. MNXR61525_i (EC 2.4.1.129), encoded by MetaCyc_GHOU_1209_MONOMER.
- H2O + peptidoglycan <=> N-acetylmuramate + a peptide in the intracellular. MNXR61806_i (EC 3.4.24.32, 3.5.1.28), encoded by MetaCyc_GHOU_916_MONOMER or MetaCyc_GHOU_2316_MONOMER or MetaCyc_GHOU_3116_MONOMER.
- protein polypeptide chain <=> a peptide in the intracellular. MNXR61742_i (EC 3.4.11.15, 3.4.11.20, 3.4.11.21, 3.4.11.3, 3.4.11.6, 3.4.18.1, 3.4.21.-, 3.4.21.1, 3.4.21.10, 3.4.21.100, 3.4.21.102, 3.4.21.103, 3.4.21.106, 3.4.21.107, 3.4.21.108, 3.4.21.109, 3.4.21.112, 3.4.21.117, 3.4.21.118, 3.4.21.12, 3.4.21.19, 3.4.21.2, 3.4.21.20, 3.4.21.25, 3.4.21.26, 3.4.21.3, 3.4.21.34, 3.4.21.35, 3.4.21.36, 3.4.21.37, 3.4.21.39, 3.4.21.4, 3.4.21.48, 3.4.21.49, 3.4.21.50, 3.4.21.53, 3.4.21.57, 3.4.21.59, 3.4.21.61, 3.4.21.62, 3.4.21.63, 3.4.21.64, 3.4.21.65, 3.4.21.66, 3.4.21.67, 3.4.21.70, 3.4.21.71, 3.4.21.76, 3.4.21.78, 3.4.21.79, 3.4.21.80, 3.4.21.81, 3.4.21.82, 3.4.21.90, 3.4.21.91, 3.4.21.92, 3.4.21.93, 3.4.21.94, 3.4.21.96, 3.4.21.97, 3.4.21.99, 3.4.22.1, 3.4.22.10, 3.4.22.15, 3.4.22.16, 3.4.22.2, 3.4.22.25, 3.4.22.27, 3.4.22.3, 3.4.22.30, 3.4.22.31, 3.4.22.32, 3.4.22.33, 3.4.22.34, 3.4.22.35, 3.4.22.37, 3.4.22.38, 3.4.22.39, 3.4.22.41, 3.4.22.42, 3.4.22.43, 3.4.22.44, 3.4.22.46, 3.4.22.47, 3.4.22.48, 3.4.22.50, 3.4.22.51, 3.4.22.52, 3.4.22.6, 3.4.22.67, 3.4.22.7, 3.4.22.8, 3.4.23.1, 3.4.23.12, 3.4.23.16, 3.4.23.18, 3.4.23.19, 3.4.23.2, 3.4.23.20, 3.4.23.21, 3.4.23.22, 3.4.23.23, 3.4.23.24, 3.4.23.25, 3.4.23.26, 3.4.23.28, 3.4.23.29, 3.4.23.3, 3.4.23.30, 3.4.23.31, 3.4.23.32, 3.4.23.34, 3.4.23.40, 3.4.23.41, 3.4.23.42, 3.4.23.44, 3.4.23.47, 3.4.23.49, 3.4.23.5, 3.4.24.1, 3.4.24.11, 3.4.24.12, 3.4.24.15, 3.4.24.17, 3.4.24.18, 3.4.24.20, 3.4.24.21, 3.4.24.22, 3.4.24.23, 3.4.24.24, 3.4.24.25, 3.4.24.26, 3.4.24.27, 3.4.24.28, 3.4.24.29, 3.4.24.30, 3.4.24.31, 3.4.24.33, 3.4.24.34, 3.4.24.35, 3.4.24.36, 3.4.24.37, 3.4.24.38, 3.4.24.39, 3.4.24.40, 3.4.24.41, 3.4.24.42, 3.4.24.43, 3.4.24.44, 3.4.24.45, 3.4.24.46, 3.4.24.47, 3.4.24.48, 3.4.24.49, 3.4.24.50, 3.4.24.51, 3.4.24.52, 3.4.24.53, 3.4.24.54, 3.4.24.6, 3.4.24.60, 3.4.24.61, 3.4.24.62, 3.4.24.63, 3.4.24.65, 3.4.24.66, 3.4.24.67, 3.4.24.69, 3.4.24.72, 3.4.24.73, 3.4.24.74, 3.4.24.78, 3.4.24.81, 3.4.24.83, 3.4.24.85, 3.4.25.1, 5.3.4.1), encoded by MetaCyc_GHOU_2547_MONOMER or MetaCyc_GHOU_2392_MONOMER or MetaCyc_GHOU_1769_MONOMER or MetaCyc_GHOU_395_MONOMER or MetaCyc_GHOU_929_MONOMER.
- H2O + a peptide <=> an L-amino acid + a peptide in the intracellular. MNXR61739_i (EC 3.4.11.1, 3.4.11.14, 3.4.11.16, 3.4.11.9, 3.4.16.5, 3.4.17.1, 3.4.17.18, 3.4.17.19), encoded by MetaCyc_GHOU_2337_MONOMER or MetaCyc_GHOU_1177_MONOMER or MetaCyc_GHOU_1936_MONOMER or MetaCyc_GHOU_1570_MONOMER or MetaCyc_GHOU_3110_MONOMER.
- H2O + protein polypeptide chain <=> an L-amino acid + a peptide in the intracellular. MNXR61741_i (EC 3.4.11.-, 3.4.11.13, 3.4.11.22, 3.4.11.23), encoded by MetaCyc_GHOU_2337_MONOMER.
- H2O + a protein with N-terminal methionine <=> L-methionine zwitterion + a peptide in the intracellular. MNXR61744_i (EC 3.4.11.18), encoded by MetaCyc_GHOU_1757_MONOMER or MetaCyc_GHOU_2404_MONOMER.
- H2O + a O-sialoglycoprotein <=> a peptide in the intracellular. MNXR61809_i (EC 3.4.24.57), encoded by MetaCyc_GHOU_2365_MONOMER.
- H2O + a peptide with a leader sequence <=> a leader sequence + a peptide in the intracellular. MNXR61786_i (EC 3.4.21.89), encoded by MetaCyc_GHOU_151_MONOMER or MetaCyc_GHOU_1777_MONOMER.
- H2O + oligopeptide <=> a peptide + dipeptide in the intracellular. MNXR61756_i (EC 3.4.14.2, 3.4.14.4, 3.4.15.1, 3.4.15.4, 3.4.15.5), encoded by MetaCyc_GHOU_1099_MONOMER.
- L-proline + a peptide <=> a L-prolyl peptide + H2O in the intracellular. MNXR61747_i (EC 3.4.11.5), encoded by MetaCyc_GHOU_365_MONOMER or MetaCyc_GHOU_2022_MONOMER.
- H(+) + a peptidoglycan dimer (meso-diaminopimelate containing) + Undecaprenyl diphosphate <=> 2 N-acetylmuramoyl-L-alanyl-D-glutamyl-meso-2,6-diaminopimelyl-D-alanyl-D-alanine-diphosphoundecaprenyl-N-acetylglucosamine in the intracellular. MNXR63920_i (EC 2.4.1.129), encoded by MetaCyc_GHOU_1209_MONOMER.
- H(+) + 2-iminoacetate + hydrogen peroxide <=> glycine + dioxygen in the intracellular. MNXR22261_i (EC 1.4.3.19), encoded by MetaCyc_GHOU_1161_MONOMER.
- S-alkyl-L-cysteine + glycine <=> a [Cys-Gly]-S-conjugate + H2O in the intracellular. MNXR36124_i (EC 3.4.11.2), encoded by MetaCyc_GHOU_846_MONOMER.
- H2O + 4-hydroxy-2-nonenal-[Cys-Gly] conjugate <=> glycine + 4-hydroxy-2-nonenal-[L-Cys] conjugate in the intracellular. MNXR63160_i (EC 3.4.11.2), no gene assigned.
- glycine + a [glycine-cleavage complex H protein] N6-lipoyl-L-lysine <=> a [glycine-cleavage complex H protein] N6-aminomethyldihydrolipoyl-L-lysine + CO(2) in the intracellular. MNXR20389_i (EC 1.4.4.2), encoded by MetaCyc_GHOU_405_MONOMER.
- a [glycine-cleavage complex H protein] N6-aminomethyldihydrolipoyl-L-lysine + (6S)-5,6,7,8-tetrahydrofolate <=> a [glycine-cleavage complex H protein] N6-dihydrolipoyl-L-lysine + NH4(+) + (6R)-5,10-methylenetetrahydrofolate in the intracellular. MNXR20390_i (EC 2.1.2.10), encoded by MetaCyc_GHOU_406_MONOMER.
- H(+) + NADH(2-) + a [glycine-cleavage complex H protein] N6-lipoyl-L-lysine <=> a [glycine-cleavage complex H protein] N6-dihydrolipoyl-L-lysine + NAD(+) in the intracellular. MNXR23378_i (EC 1.8.1.4), no gene assigned.
- H(+) + NADH(2-) + keto-D-fructose <=> D-mannitol + NAD(+) in the intracellular. MNXR20535_i (EC 1.1.1.67), encoded by MetaCyc_GHOU_1751_MONOMER.
- 2 H(+) + NADH(2-) + sirohydrochlorin <=> H(+) + precorrin-2(7-) + NAD(+) in the intracellular. MNXR61936_i (EC 1.3.1.76), encoded by MetaCyc_GHOU_2438_MONOMER.
- NAD(+) <=> cyclic ADP-ribose: C15H20N5O13P2 + nicotinamide in the intracellular. RXN-13872, no gene assigned.
- cyclic ADP-ribose: C15H20N5O13P2 + H2O <=> ADP-D-ribose + H(+) in the intracellular. RXN-13873, no gene assigned.
- H(+) + NADH(2-) + lipoamide <=> (R)-dihydrolipoamide + NAD(+) in the intracellular. Dihydrolipoamide:NAD+ oxidoreductase (EC 1.8.1.4), encoded by MetaCyc_GHOU_980_MONOMER or MetaCyc_GHOU_2850_MONOMER.
- H(+) + NADH(2-) + an [apo BCAA dehydrogenase E2 protein] N6-lipoyl-L-lysine <=> an [apo BCAA dehydrogenase E2 protein] N6-dihydrolipoyl-L-lysine + NAD(+) in the intracellular. MNXR22918_i (EC 1.8.1.4), encoded by MetaCyc_GHOU_980_MONOMER or MetaCyc_GHOU_2850_MONOMER.
- H(+) + NADH(2-) + a [pyruvate dehydrogenase E2 protein] N6-lipoyl-L-lysine <=> a [pyruvate dehydrogenase E2 protein] N6-dihydrolipoyl-L-lysine + NAD(+) in the intracellular. MNXR24110_i (EC 1.8.1.4), encoded by MetaCyc_GHOU_863_MONOMER or MetaCyc_GHOU_980_MONOMER or MetaCyc_GHOU_2850_MONOMER.
- CoA + a [pyruvate dehydrogenase E2 protein] N6-S-acetyldihydrolipoyl-L-lysine <=> a [pyruvate dehydrogenase E2 protein] N6-dihydrolipoyl-L-lysine + acetyl-CoA(4-) in the intracellular. MNXR24111_i (EC 2.3.1.12), encoded by MetaCyc_GHOU_863_MONOMER.
- H(+) + CoA + mycothiol <=> acetyl-CoA(4-) + desacetylmycothiol in the intracellular. MNXR38024_i (EC 2.3.1.189), encoded by MetaCyc_GHOU_596_MONOMER.
- H2O + 3-[(3aS,4S,5R,7aS)-5-hydroxy-7a-methyl-1-oxo-octahydro-1H-inden-4-yl]-3-oxopropanoyl-CoA <=> H(+) + 3-[(3aS,4S,5R,7aS)-5-hydroxy-7a-methyl-1-oxo-octahydro-1H-indene-4-carboxylate + acetyl-CoA(4-) in the intracellular. MNXR22346_i (EC 3.1.2.-), no gene assigned.
- CoA + 3-oxo-5,6-dehydrosuberyl-CoA <=> acetyl-CoA(4-) + 2,3-dehydroadipyl-CoA in the intracellular. MNXR63950_i (EC 2.3.1.16, 2.3.1.n11), encoded by MetaCyc_GHOU_300_MONOMER.
- H2O + 2,3-dehydroadipyl-CoA <=> 3-hydroxyadipyl-CoA in the intracellular. MNXR63951_i (EC 4.2.1.17), encoded by MetaCyc_GHOU_617_MONOMER or MetaCyc_GHOU_2007_MONOMER or MetaCyc_GHOU_2623_MONOMER.
- H2O + acetyl-CoA(4-) + acetoacetyl-CoA <=> H(+) + CoA + (3S)-3-hydroxy-3-methylglutaryl-CoA(5-) in the intracellular. MNXR61984_i (EC 2.3.3.10), encoded by MetaCyc_GHOU_2055_MONOMER.
- H(+) + NADH(2-) + a [2-oxoglutarate dehydrogenase E2 protein] N6-lipoyl-L-lysine <=> a [2-oxoglutarate dehydrogenase E2 protein] N6-dihydrolipoyl-L-lysine + NAD(+) in the intracellular. MNXR22917_i (EC 1.8.1.4), encoded by MetaCyc_GHOU_980_MONOMER or MetaCyc_GHOU_2850_MONOMER.
- H(+) + NADH(2-) + a [lipoyl-carrier protein] N6-lipoyl-L-lysine <=> a [lipoyl-carrier protein] N6-dihydrolipoyl-L-lysine + NAD(+) in the intracellular. MNXR61473_i (EC 1.8.1.4), encoded by MetaCyc_GHOU_980_MONOMER or MetaCyc_GHOU_2850_MONOMER.
- H(+) + NADH(2-) + a trans-2-enoyl-[acyl-carrier protein] <=> a 2,3,4-saturated fatty acyl-[acp] + NAD(+) in the intracellular. MNXR20330_i (EC 1.3.1.9), no gene assigned.
- CO(2) + a 3-oxoacyl-[acp] + holo-[acyl-carrier protein] <=> a 2,3,4-saturated fatty acyl-[acp] + a malonyl-[acp] in the intracellular. MNXR36837_i (EC 2.3.1.41), encoded by MetaCyc_GHOU_2594_MONOMER.
- a cis-Δ3-decenoyl-[acp] + a malonyl-[acp] <=> a 3-oxo-cis-Δ5-dodecenoyl-[acp] + CO(2) + holo-[acyl-carrier protein] in the intracellular. MNXR37931_i, no gene assigned.
- H(+) + holo-[acyl-carrier protein] + malonyl-CoA <=> CoA + a malonyl-[acp] in the intracellular. MNXR62017_i (EC 2.3.1.39), encoded by MetaCyc_GHOU_2594_MONOMER.
- CO(2) + an acetoacetyl-[acp] + holo-[acyl-carrier protein] <=> acetyl-[acyl-carrier protein] + a malonyl-[acp] in the intracellular. MNXR47463_i (EC 2.3.1.41), encoded by MetaCyc_GHOU_2594_MONOMER.
- 2 H(+) + L-2-amino-3-oxobutanoate <=> ammonioacetone + CO(2) in the intracellular. R03758 (EC 1.1.1.103), no gene assigned.
- H(+) + a hexanoyl-[acp] + malonyl-CoA <=> CoA + CO(2) + a 3-oxo-octanoyl-[acp] in the intracellular. MNXR63793_i (EC 2.3.1.41), encoded by MetaCyc_GHOU_2594_MONOMER.
- H(+) + NADPH + a 3-oxo-octanoyl-[acp] <=> a (R)-3-hydroxyoctanoyl-[acp] + NADP(+) in the intracellular. MNXR23868_i (EC 1.1.1.100), encoded by MetaCyc_GHOU_2594_MONOMER.
- H2O + a trans oct-2-enoyl-[acp] <=> a (R)-3-hydroxyoctanoyl-[acp] in the intracellular. MNXR20007_i (EC 4.2.1.59), encoded by MetaCyc_GHOU_2594_MONOMER.
- H(+) + NADPH + a 3-oxo-dodecanoyl-[acp] <=> a (R)-3-hydroxydodecanoyl-[acp] + NADP(+) in the intracellular. MNXR23874_i (EC 1.1.1.100), encoded by MetaCyc_GHOU_2594_MONOMER.
- H2O + a trans dodec-2-enoyl-[acp] <=> a (R)-3-hydroxydodecanoyl-[acp] in the intracellular. MNXR23875_i (EC 4.2.1.59), encoded by MetaCyc_GHOU_2594_MONOMER.
- H(+) + 2 reduced ferredoxin + NADP(+) <=> 2 oxidized ferredoxin + NADPH in the intracellular. Ferredoxin:NADP+ oxidoreductase (EC 1.18.1.2), encoded by MetaCyc_GHOU_462_MONOMER.
- H(+) + NADPH + a crotonyl-[acp] <=> NADP(+) + a butyryl-[acp] in the intracellular. MNXR23862_i (EC 1.3.1.39), encoded by MetaCyc_GHOU_2594_MONOMER.
- H(+) + NADPH + a trans oct-2-enoyl-[acp] <=> NADP(+) + an octanoyl-[acp] in the intracellular. MNXR23869_i (EC 1.3.1.39), encoded by MetaCyc_GHOU_2594_MONOMER.
- H(+) + pyruvate + a [pyruvate dehydrogenase E2 protein] N6-lipoyl-L-lysine <=> CO(2) + a [pyruvate dehydrogenase E2 protein] N6-S-acetyldihydrolipoyl-L-lysine in the intracellular. MNXR24112_i (EC 1.2.4.1), encoded by MetaCyc_GHOU_863_MONOMER or MetaCyc_GHOU_977_MONOMER or MetaCyc_GHOU_978_MONOMER or MetaCyc_GHOU_1134_MONOMER.
- Thiamine diphosphate + a [pyruvate dehydrogenase E2 protein] N6-S-acetyldihydrolipoyl-L-lysine <=> a [pyruvate dehydrogenase E2 protein] N6-lipoyl-L-lysine + 2-Hydroxyethyl-ThPP in the intracellular. MNXR62612_i, encoded by MetaCyc_GHOU_863_MONOMER or MetaCyc_GHOU_977_MONOMER or MetaCyc_GHOU_978_MONOMER or MetaCyc_GHOU_1134_MONOMER.
- H(+) + NADH(2-) + 2-methylbutanal <=> 2-methylbutan-1-ol + NAD(+) in the intracellular. MNXR22908_i (EC 1.1.1.1), encoded by MetaCyc_GHOU_165_MONOMER or MetaCyc_GHOU_827_MONOMER or MetaCyc_GHOU_1032_MONOMER or MetaCyc_GHOU_1170_MONOMER.
- H(+) + NADH(2-) + 3-indoleglycolaldehyde <=> NAD(+) + indole-3-glycol in the intracellular. MNXR22689_i (EC 1.1.1.1), encoded by MetaCyc_GHOU_165_MONOMER or MetaCyc_GHOU_827_MONOMER or MetaCyc_GHOU_1032_MONOMER or MetaCyc_GHOU_1170_MONOMER.
- H(+) + NADH(2-) + (5-hydroxyindol-3-yl)acetaldehyde <=> NAD(+) + 5-hydroxytryptophol in the intracellular. MNXR21032_i (EC 1.1.1.1), encoded by MetaCyc_GHOU_165_MONOMER or MetaCyc_GHOU_827_MONOMER or MetaCyc_GHOU_1032_MONOMER or MetaCyc_GHOU_1170_MONOMER.
- H(+) + NADH(2-) + ketone <=> a secondary alcohol + NAD(+) in the intracellular. Secondary_alcohol:NAD+ oxidoreductase (EC 1.1.1.1, 1.1.1.-), encoded by MetaCyc_GHOU_165_MONOMER or MetaCyc_GHOU_827_MONOMER or MetaCyc_GHOU_1032_MONOMER or MetaCyc_GHOU_1170_MONOMER.
- H(+) + NADH(2-) + 3-methylbutanal <=> isoamylol + NAD(+) in the intracellular. 3-Methylbutanol:NAD(P) oxidoreductase (EC 1.1.1.1, 1.1.1.265), encoded by MetaCyc_GHOU_165_MONOMER or MetaCyc_GHOU_827_MONOMER or MetaCyc_GHOU_1032_MONOMER or MetaCyc_GHOU_1170_MONOMER.
- phytol + NAD(+) <=> phytenal: C20H38O + NADH(2-) + H(+) in the intracellular. RXN66-478, encoded by MetaCyc_GHOU_165_MONOMER or MetaCyc_GHOU_827_MONOMER or MetaCyc_GHOU_1032_MONOMER or MetaCyc_GHOU_1170_MONOMER.
- H(+) + NADH(2-) + 3-[(3aS,4S,5R,7aS)-5-hydroxy-7a-methyl-1-oxo-octahydro-1H-inden-4-yl]-3-oxopropanoyl-CoA <=> NAD(+) + 3-[(3aS,4S,5R,7aS)-5-hydroxy-7a-methyl-1-oxo-octahydro-1H-inden-4-yl]-3-hydroxypropanoyl-CoA in the intracellular. MNXR22345_i (EC 1.1.1.35), no gene assigned.
- H2O + (2E)-3-[(3aS,4S,5R,7aS)-5-hydroxy-7a-methyl-1-oxo-octahydro-1H-inden-4-yl]prop-2-enoyl-CoA <=> 3-[(3aS,4S,5R,7aS)-5-hydroxy-7a-methyl-1-oxo-octahydro-1H-inden-4-yl]-3-hydroxypropanoyl-CoA in the intracellular. MNXR22344_i (EC 4.2.1.-), no gene assigned.
- H(+) + NADH(2-) + 3-methoxy-4-hydroxyphenylglycolaldehyde <=> 3-methoxy-4-hydroxyphenylglycol + NAD(+) in the intracellular. MNXR21100_i (EC 1.1.1.1), encoded by MetaCyc_GHOU_165_MONOMER or MetaCyc_GHOU_827_MONOMER or MetaCyc_GHOU_1032_MONOMER or MetaCyc_GHOU_1170_MONOMER.
- H(+) + NADH(2-) + 3-methylthiopropanal <=> 3-methylthiopropanol + NAD(+) in the intracellular. MNXR22914_i (EC 1.1.1.1), encoded by MetaCyc_GHOU_165_MONOMER or MetaCyc_GHOU_827_MONOMER or MetaCyc_GHOU_1032_MONOMER or MetaCyc_GHOU_1170_MONOMER.
- 2 H(+) + NADH(2-) + urate <=> 9H-xanthine + H2O + NAD(+) in the intracellular. MNXR26379_i (EC 1.17.1.4), encoded by MetaCyc_GHOU_2662_MONOMER or MetaCyc_GHOU_2660_MONOMER or MetaCyc_GHOU_2661_MONOMER.
- (6R)-5,10-methylenetetrahydrofolate + H2O <=> formaldehyde + (6S)-5,6,7,8-tetrahydrofolate in the intracellular. R09093, no gene assigned.
- 2 H2O + formaldehyde <=> methanol + hydrogen peroxide in the intracellular. methanol:hydrogen-peroxide oxidoreductase (EC 1.11.1.21, 1.11.1.6, 1.11.1.7), encoded by CVAR_2491 or CVAR_2163.
- methanol + peptidyl-glutamate <=> a protein-L-glutamate--O5-methyl-ester + H2O in the intracellular. MNXR62022_i (EC 3.1.1.61), encoded by MetaCyc_GHOU_1076_MONOMER.
- H(+) + methanol + salicylate <=> methyl salicylate + H2O in the intracellular. MNXR24752_i (EC 3.1.1.1), encoded by MetaCyc_GHOU_19_MONOMER or MetaCyc_GHOU_494_MONOMER or MetaCyc_GHOU_729_MONOMER or MetaCyc_GHOU_2343_MONOMER or MetaCyc_GHOU_1030_MONOMER.
- H2O + methyl (-)-jasmonate <=> H(+) + methanol + jasmonate in the intracellular. MNXR62209_i (EC 3.1.1.1), encoded by MetaCyc_GHOU_19_MONOMER or MetaCyc_GHOU_494_MONOMER or MetaCyc_GHOU_729_MONOMER or MetaCyc_GHOU_2343_MONOMER or MetaCyc_GHOU_1030_MONOMER.
- H(+) + methanol + indole-3-acetate <=> methyl indole-3-acetate + H2O in the intracellular. MNXR21002_i (EC 3.1.1.1), encoded by MetaCyc_GHOU_19_MONOMER or MetaCyc_GHOU_494_MONOMER or MetaCyc_GHOU_729_MONOMER or MetaCyc_GHOU_2343_MONOMER or MetaCyc_GHOU_1030_MONOMER.
- formaldehyde + mycothiol <=> S-(hydroxymethyl)mycothiol in the intracellular. MNXR22760_i (EC 1.1.1.306), no gene assigned.
- (6S)-5,6,7,8-tetrahydrofolate + N-formylmethionyl-tRNA(fMet) <=> 10-formyltetrahydrofolate(2-) + L-methionyl-tRNA(fMet) in the intracellular. MNXR62026_i (EC 2.1.2.9), encoded by MetaCyc_GHOU_1554_MONOMER.
- 3-oxo monocarboxylic acid + succinyl-CoA <=> 3-oxo-fatty acyl-CoA(4-) + succinate(2-) in the intracellular. MNXR61630_i (EC 2.8.3.5), encoded by MetaCyc_GHOU_935_MONOMER or MetaCyc_GHOU_2159_MONOMER or MetaCyc_GHOU_2160_MONOMER.
- H(+) + a 1,2-diacylglycerol-3-phosphate + CTP(3-) <=> diphosphate(3-) + a CDP-2,3,4-saturated-diacylglycerol in the intracellular. MNXR63932_i (EC 2.7.7.41), encoded by MetaCyc_GHOU_1764_MONOMER.
- H(+) + an apo glycine-cleavage complex H protein + lipoate + ATP <=> diphosphate(3-) + AMP + a [glycine-cleavage complex H protein] N6-lipoyl-L-lysine in the intracellular. MNXR24114_i (EC 2.7.7.63), encoded by MetaCyc_GHOU_816_MONOMER.
- AMP + a [glycine-cleavage complex H protein] N6-lipoyl-L-lysine <=> an apo glycine-cleavage complex H protein + lipoyl-AMP(1-) in the intracellular. MNXR62758_i (EC 2.7.7.63), encoded by MetaCyc_GHOU_816_MONOMER.
- AMP + a [lipoyl-carrier protein] N6-lipoyl-L-lysine <=> lipoyl-AMP(1-) + lipoylprotein in the intracellular. MNXR63595_i (EC 2.7.7.63), encoded by MetaCyc_GHOU_816_MONOMER.
- H2O + a [lipoyl-carrier protein] N6-lipoyl-L-lysine <=> lipoate + lipoylprotein in the intracellular. MNXR62751_i (EC 3.5.1.-), no gene assigned.
- a [lipoyl-carrier protein] N6-lipoyl-L-lysine + glycine cleavage system lipoyl carrier <=> a [glycine-cleavage complex H protein] N6-lipoyl-L-lysine + lipoylprotein in the intracellular. MNXR62752_i (EC 2.3.1.200), no gene assigned.
- Dimethylallyl diphosphate + polynucleotide <=> diphosphate(3-) + a tRNA containing N6-dimethylallyladenosine in the intracellular. MNXR63935_i (EC 2.5.1.75), encoded by MetaCyc_GHOU_1674_MONOMER.
- H(+) + ATP + 2,3-dihydroxybenzoate <=> diphosphate(3-) + 2,3-dihydroxybenzoyl 5'-adenylate(1-) in the intracellular. ATP:2,3-dihydroxybenzoate adenylyltransferase (EC 2.7.7.58), encoded by MetaCyc_GHOU_2456_MONOMER or MetaCyc_GHOU_2927_MONOMER.
- AMP + 2,3-dihydroxybenzoate-VibB <=> 2,3-dihydroxybenzoyl 5'-adenylate(1-) + a VibB aryl-carrier protein in the intracellular. MNXR21147_i, no gene assigned.
- 2 H2O + dihydroxyphenyl-5-methyloxazoline-VibF + a VibB aryl-carrier protein <=> L-threonine zwitterion + 2,3-dihydroxybenzoate-VibB + a NRPS VibF in the intracellular. MNXR21145_i, no gene assigned.
- bis(3-azaniumylpropyl)azanium + 2,3-dihydroxybenzoate-VibB <=> norspermidine-2,3-dihydroxybenzoate + H2O + a VibB aryl-carrier protein in the intracellular. MNXR21146_i, no gene assigned.
- norspermidine-2,3-dihydroxybenzoate + dihydroxyphenyl-5-methyloxazoline-VibF <=> dihydroxyphenyl-5-methyloxazoline-norspermidine-2,3-dihydroxybenzoate + a NRPS VibF in the intracellular. MNXR21148_i, no gene assigned.
- vibriobactin + a NRPS VibF <=> dihydroxyphenyl-5-methyloxazoline-norspermidine-2,3-dihydroxybenzoate + dihydroxyphenyl-5-methyloxazoline-VibF in the intracellular. MNXR21149_i, no gene assigned.
- 4-fluoro-L-threonine zwitterion + acetaldehyde <=> L-threonine zwitterion + fluoroacetaldehyde in the intracellular. fluoroacetaldehyde:L-threonine aldehydetransferase (EC 2.2.1.8), no gene assigned.
- diphosphate(3-) + (Z)-15-tetracosenoyl-CoA + AMP <=> CoA + ATP + nervonate in the intracellular. MNXR55353_i (EC 6.2.1.3), encoded by MetaCyc_GHOU_238_MONOMER or MetaCyc_GHOU_264_MONOMER or MetaCyc_GHOU_431_MONOMER or MetaCyc_GHOU_438_MONOMER or MetaCyc_GHOU_521_MONOMER or MetaCyc_GHOU_732_MONOMER or MetaCyc_GHOU_759_MONOMER or MetaCyc_GHOU_1101_MONOMER or MetaCyc_GHOU_1907_MONOMER or MetaCyc_GHOU_2109_MONOMER or MetaCyc_GHOU_2161_MONOMER or MetaCyc_GHOU_2724_MONOMER or MetaCyc_GHOU_3072_MONOMER.
- pristanate + CoA + ATP <=> pristanoyl-CoA + diphosphate(3-) + AMP in the intracellular. RXN66-484, encoded by MetaCyc_GHOU_238_MONOMER or MetaCyc_GHOU_264_MONOMER or MetaCyc_GHOU_431_MONOMER or MetaCyc_GHOU_438_MONOMER or MetaCyc_GHOU_521_MONOMER or MetaCyc_GHOU_732_MONOMER or MetaCyc_GHOU_759_MONOMER or MetaCyc_GHOU_1101_MONOMER or MetaCyc_GHOU_1907_MONOMER or MetaCyc_GHOU_2109_MONOMER or MetaCyc_GHOU_2161_MONOMER or MetaCyc_GHOU_2724_MONOMER or MetaCyc_GHOU_3072_MONOMER.
- phytenate: C20H37O2 + ATP + CoA <=> phytenoyl-CoA: C41H68N7O17P3S + AMP + diphosphate(3-) in the intracellular. RXN66-480, encoded by MetaCyc_GHOU_238_MONOMER or MetaCyc_GHOU_264_MONOMER or MetaCyc_GHOU_431_MONOMER or MetaCyc_GHOU_438_MONOMER or MetaCyc_GHOU_521_MONOMER or MetaCyc_GHOU_732_MONOMER or MetaCyc_GHOU_759_MONOMER or MetaCyc_GHOU_1101_MONOMER or MetaCyc_GHOU_1907_MONOMER or MetaCyc_GHOU_2109_MONOMER or MetaCyc_GHOU_2161_MONOMER or MetaCyc_GHOU_2724_MONOMER or MetaCyc_GHOU_3072_MONOMER.
- caprate + CoA + ATP <=> diphosphate(3-) + AMP + decanoyl-CoA in the intracellular. MNXR1994_i (EC 6.2.1.3), encoded by MetaCyc_GHOU_238_MONOMER or MetaCyc_GHOU_264_MONOMER or MetaCyc_GHOU_431_MONOMER or MetaCyc_GHOU_438_MONOMER or MetaCyc_GHOU_521_MONOMER or MetaCyc_GHOU_732_MONOMER or MetaCyc_GHOU_759_MONOMER or MetaCyc_GHOU_1101_MONOMER or MetaCyc_GHOU_1907_MONOMER or MetaCyc_GHOU_2109_MONOMER or MetaCyc_GHOU_2161_MONOMER or MetaCyc_GHOU_2724_MONOMER or MetaCyc_GHOU_3072_MONOMER.
- a biotinylated [BCCP monomer] + diphosphate(3-) + AMP <=> a [biotin-carboxyl-carrier protein monomer] + ATP + biotin in the intracellular. MNXR20176_i (EC 6.3.4.15), encoded by MetaCyc_GHOU_2277_MONOMER.
- diphosphate(3-) + AMP + oleoyl-CoA(4-) <=> CoA + ATP + oleate in the intracellular. MNXR2010_i (EC 6.2.1.3), encoded by MetaCyc_GHOU_238_MONOMER or MetaCyc_GHOU_264_MONOMER or MetaCyc_GHOU_431_MONOMER or MetaCyc_GHOU_438_MONOMER or MetaCyc_GHOU_521_MONOMER or MetaCyc_GHOU_732_MONOMER or MetaCyc_GHOU_759_MONOMER or MetaCyc_GHOU_1101_MONOMER or MetaCyc_GHOU_1907_MONOMER or MetaCyc_GHOU_2109_MONOMER or MetaCyc_GHOU_2161_MONOMER or MetaCyc_GHOU_2724_MONOMER or MetaCyc_GHOU_3072_MONOMER.
- H2O + an all-trans-retinyl ester <=> oleate + all-trans-retinol in the intracellular. MNXR22237_i (EC 3.1.1.1), encoded by MetaCyc_GHOU_19_MONOMER or MetaCyc_GHOU_494_MONOMER or MetaCyc_GHOU_729_MONOMER or MetaCyc_GHOU_2343_MONOMER or MetaCyc_GHOU_1030_MONOMER.
- H2O + a dietary all-trans-retinyl ester <=> oleate + all-trans-retinol in the intracellular. MNXR62631_i (EC 3.1.1.3), encoded by MetaCyc_GHOU_36_MONOMER or MetaCyc_GHOU_204_MONOMER or MetaCyc_GHOU_205_MONOMER or MetaCyc_GHOU_550_MONOMER or MetaCyc_GHOU_559_MONOMER or MetaCyc_GHOU_1725_MONOMER or MetaCyc_GHOU_1838_MONOMER or MetaCyc_GHOU_2344_MONOMER or MetaCyc_GHOU_2484_MONOMER or MetaCyc_GHOU_3029_MONOMER or MetaCyc_GHOU_3030_MONOMER.
- diphosphate(3-) + AMP + acyl-CoA <=> CoA + ATP + oleate in the intracellular. MNXR22988_i (EC 6.2.1.3), encoded by MetaCyc_GHOU_238_MONOMER or MetaCyc_GHOU_264_MONOMER or MetaCyc_GHOU_431_MONOMER or MetaCyc_GHOU_438_MONOMER or MetaCyc_GHOU_521_MONOMER or MetaCyc_GHOU_732_MONOMER or MetaCyc_GHOU_759_MONOMER or MetaCyc_GHOU_1101_MONOMER or MetaCyc_GHOU_1907_MONOMER or MetaCyc_GHOU_2109_MONOMER or MetaCyc_GHOU_2161_MONOMER or MetaCyc_GHOU_2724_MONOMER or MetaCyc_GHOU_3072_MONOMER.
- diphosphate(3-) + AMP + eicosapentaenoyl-CoA <=> CoA + all-cis-5,8,11,14,17-icosapentaenoate + ATP in the intracellular. MNXR62726_i (EC 6.2.1.3), encoded by MetaCyc_GHOU_238_MONOMER or MetaCyc_GHOU_264_MONOMER or MetaCyc_GHOU_431_MONOMER or MetaCyc_GHOU_438_MONOMER or MetaCyc_GHOU_521_MONOMER or MetaCyc_GHOU_732_MONOMER or MetaCyc_GHOU_759_MONOMER or MetaCyc_GHOU_1101_MONOMER or MetaCyc_GHOU_1907_MONOMER or MetaCyc_GHOU_2109_MONOMER or MetaCyc_GHOU_2161_MONOMER or MetaCyc_GHOU_2724_MONOMER or MetaCyc_GHOU_3072_MONOMER.
- 2 H(+) + 3-oxocholest-4-en-26-oate + CoA + ATP <=> diphosphate(3-) + AMP + 3-oxocholest-4-en-26-oyl-CoA in the intracellular. MNXR62670_i (EC 6.2.1.3), encoded by MetaCyc_GHOU_238_MONOMER or MetaCyc_GHOU_264_MONOMER or MetaCyc_GHOU_431_MONOMER or MetaCyc_GHOU_438_MONOMER or MetaCyc_GHOU_521_MONOMER or MetaCyc_GHOU_732_MONOMER or MetaCyc_GHOU_759_MONOMER or MetaCyc_GHOU_1101_MONOMER or MetaCyc_GHOU_1907_MONOMER or MetaCyc_GHOU_2109_MONOMER or MetaCyc_GHOU_2161_MONOMER or MetaCyc_GHOU_2724_MONOMER or MetaCyc_GHOU_3072_MONOMER.
- diphosphate(3-) + AMP + α-linolenoyl-CoA <=> CoA + ATP + alpha-linolenate in the intracellular. MNXR55347_i (EC 6.2.1.3), encoded by MetaCyc_GHOU_238_MONOMER or MetaCyc_GHOU_264_MONOMER or MetaCyc_GHOU_431_MONOMER or MetaCyc_GHOU_438_MONOMER or MetaCyc_GHOU_521_MONOMER or MetaCyc_GHOU_732_MONOMER or MetaCyc_GHOU_759_MONOMER or MetaCyc_GHOU_1101_MONOMER or MetaCyc_GHOU_1907_MONOMER or MetaCyc_GHOU_2109_MONOMER or MetaCyc_GHOU_2161_MONOMER or MetaCyc_GHOU_2724_MONOMER or MetaCyc_GHOU_3072_MONOMER.
- diphosphate(3-) + AMP + 3-[(3aS,4S,7aS)-7a-methyl-1,5-dioxo-octahydro-1H-inden-4-yl]propanoyl-CoA <=> CoA + ATP + 9,17-dioxo-1,2,3,4,10,19-hexanorandrostan-5-oate in the intracellular. MNXR22341_i (EC 6.2.1.3), encoded by MetaCyc_GHOU_238_MONOMER or MetaCyc_GHOU_264_MONOMER or MetaCyc_GHOU_431_MONOMER or MetaCyc_GHOU_438_MONOMER or MetaCyc_GHOU_521_MONOMER or MetaCyc_GHOU_732_MONOMER or MetaCyc_GHOU_759_MONOMER or MetaCyc_GHOU_1101_MONOMER or MetaCyc_GHOU_1907_MONOMER or MetaCyc_GHOU_2109_MONOMER or MetaCyc_GHOU_2161_MONOMER or MetaCyc_GHOU_2724_MONOMER or MetaCyc_GHOU_3072_MONOMER.
- diphosphate(3-) + AMP + a 3-methyl-branched 2,3,4-saturated fatty acyl-CoA <=> CoA + ATP + a 3-methyl-branched 2,3,4-saturated fatty acid in the intracellular. MNXR64141_i (EC 6.2.1.-), encoded by MetaCyc_GHOU_238_MONOMER or MetaCyc_GHOU_264_MONOMER or MetaCyc_GHOU_431_MONOMER or MetaCyc_GHOU_438_MONOMER or MetaCyc_GHOU_521_MONOMER or MetaCyc_GHOU_732_MONOMER or MetaCyc_GHOU_759_MONOMER or MetaCyc_GHOU_1101_MONOMER or MetaCyc_GHOU_1907_MONOMER or MetaCyc_GHOU_2109_MONOMER or MetaCyc_GHOU_2161_MONOMER or MetaCyc_GHOU_2724_MONOMER or MetaCyc_GHOU_3072_MONOMER.